A KEGG organism pathway
Organism: Yersinia pseudotuberculosis PB1/+ (serotype 1B) (Prokaryotes > Bacteria > Enterobacteria > Yersinia)
Genes are placed on KEGG's reference pathway by orthology. The organism may not use every step.

[Reactions]
L-Glutamate => L-Glutamyl 5-phosphate. ATP + L-Glutamate <=> ADP + L-Glutamyl 5-phosphate (R00239, EC 2.7.2.11). Catalysed by glutamate 5-kinase: YPTS_0946.
L-Glutamyl 5-phosphate => L-Glutamate 5-semialdehyde. L-Glutamate 5-semialdehyde + Orthophosphate + NADP+ <=> L-Glutamyl 5-phosphate + NADPH + H+ (R03313, EC 1.2.1.41). Catalysed by glutamate-5-semialdehyde dehydrogenase: YPTS_0947.

The pathway described above: Carbapenem biosynthesis - Yersinia pseudotuberculosis PB1/+ (serotype 1B)
KEGG pathway ypb00332
Class: Metabolism > Biosynthesis of other secondary metabolites
